Novobiocin biosynthesis in Salmonella enterica subsp. enterica serovar Javiana str. CFSAN001992
Subsystem of Path2Models BMID000000142227, a genome-scale metabolic model of Salmonella enterica subsp. enterica serovar Javiana str. CFSAN001992. It holds 2 reactions and 4 genes.
The model assigns no subsystems; reactions are grouped by the KEGG pathway of their KEGG reaction, so a group may be only a fragment of its pathway. Arrows are two-way because the pipeline did not curate directions.

1. L-tyrosine:2-oxoglutarate aminotransferase (MNXR32524_i), EC 2.6.1.1, 2.6.1.5, 2.6.1.57, 2.6.1.9
   2-oxoglutarate + L-tyrosine zwitterion ⇌ 3-(4-hydroxyphenyl)pyruvate + L-glutamate  (intracellular)
   Genes: CFSAN001992_01065 or CFSAN001992_12640

2. Prephenate:NAD+ oxidoreductase(decarboxylating) (MNXR4402_i), EC 1.3.1.12, 1.3.1.43, 1.3.1.52
   prephenate + NAD(+) ⇌ NADH(2-) + CO(2) + 3-(4-hydroxyphenyl)pyruvate  (intracellular)
   Genes: CFSAN001992_20330 or MetaCyc_GH9O_3372_MONOMER

Genes: CFSAN001992_01065, CFSAN001992_12640, CFSAN001992_20330, MetaCyc_GH9O_3372_MONOMER